Acidaminococcus fermentans DSM 20731 (complicatedZ/CGP): Transport (part 10 of 13)
Organism: Acidaminococcus fermentans DSM 20731
2638 reactions and 233 genes.
The model file names no subsystems; reactions are grouped by the subsystem or pathway that their identifiers have in BiGG, VMH, KEGG or MetaCyc, so a group may be only a fragment of its pathway.

- Sb-611855 (Intermediate Of M3) [periplasm] -> Sb-611855 (Intermediate Of M3) [extracellular space]. Sb-611855 (Intermediate Of M3) diffusion extracellular to periplasm, no gene assigned.
- Regorafenib [extracellular space] -> Regorafenib [periplasm]. Regorafenib diffusion extracellular to periplasm, no gene assigned.
- Regorafenib [periplasm] -> Regorafenib [extracellular space]. Regorafenib diffusion extracellular to periplasm, no gene assigned.
- Repaglinide Acyl-Beta-D-Glucuronide [extracellular space] -> Repaglinide Acyl-Beta-D-Glucuronide [periplasm]. Repaglinide Acyl-Beta-D-Glucuronide diffusion extracellular to periplasm, no gene assigned.
- Repaglinide Acyl-Beta-D-Glucuronide [periplasm] -> Repaglinide Acyl-Beta-D-Glucuronide [extracellular space]. Repaglinide Acyl-Beta-D-Glucuronide diffusion extracellular to periplasm, no gene assigned.
- Repaglinide [extracellular space] -> Repaglinide [periplasm]. Repaglinide diffusion extracellular to periplasm, no gene assigned.
- Repaglinide [periplasm] -> Repaglinide [extracellular space]. Repaglinide diffusion extracellular to periplasm, no gene assigned.
- Potato rhamnogalacturonan I, MW assumed ~200000, 62 galur, 20 rmn, 12 gal, 3 arab-L, 1 xyl-D (www.megazyme.com, PMID: 16661590) [extracellular space] -> Potato rhamnogalacturonan I, MW assumed ~200000, 62 galur, 20 rmn, 12 gal, 3 arab-L, 1 xyl-D (www.megazyme.com, PMID: 16661590) [periplasm]. Potato rhamnogalacturonan I transport extracellular to periplasmatic, no gene assigned.
- Potato rhamnogalacturonan I, MW assumed ~200000, 62 galur, 20 rmn, 12 gal, 3 arab-L, 1 xyl-D (www.megazyme.com, PMID: 16661590) [periplasm] -> Potato rhamnogalacturonan I, MW assumed ~200000, 62 galur, 20 rmn, 12 gal, 3 arab-L, 1 xyl-D (www.megazyme.com, PMID: 16661590) [extracellular space]. Potato rhamnogalacturonan I transport extracellular to periplasmatic, no gene assigned.
- SKF 104557 Carbamyl Glucuronide [extracellular space] -> SKF 104557 Carbamyl Glucuronide [periplasm]. SKF 104557 Carbamyl Glucuronide diffusion extracellular to periplasm, no gene assigned.
- SKF 104557 Carbamyl Glucuronide [periplasm] -> SKF 104557 Carbamyl Glucuronide [extracellular space]. SKF 104557 Carbamyl Glucuronide diffusion extracellular to periplasm, no gene assigned.
- SKF 104557 (N-Despropyl Ropinirole) [extracellular space] -> SKF 104557 (N-Despropyl Ropinirole) [periplasm]. SKF 104557  (N-Despropyl Ropinirole) diffusion extracellular to periplasm, no gene assigned.
- SKF 104557 (N-Despropyl Ropinirole) [periplasm] -> SKF 104557 (N-Despropyl Ropinirole) [extracellular space]. SKF 104557  (N-Despropyl Ropinirole) diffusion extracellular to periplasm, no gene assigned.
- Salicin [extracellular space] -> Salicin [periplasm]. Salicin diffusion extracellular to periplasm, no gene assigned.
- Salicin [periplasm] -> Salicin [extracellular space]. Salicin diffusion extracellular to periplasm, no gene assigned.
- SKF 96990 Glucuronide [extracellular space] -> SKF 96990 Glucuronide [periplasm]. SKF 96990 Glucuronide diffusion extracellular to periplasm, no gene assigned.
- SKF 96990 Glucuronide [periplasm] -> SKF 96990 Glucuronide [extracellular space]. SKF 96990 Glucuronide diffusion extracellular to periplasm, no gene assigned.
- SKF 96990 [extracellular space] -> SKF 96990 [periplasm]. SKF 96990 diffusion extracellular to periplasm, no gene assigned.
- SKF 96990 [periplasm] -> SKF 96990 [extracellular space]. SKF 96990 diffusion extracellular to periplasm, no gene assigned.
- SKF 89124 Glucuronide [extracellular space] -> SKF 89124 Glucuronide [periplasm]. SKF 89124 Glucuronide diffusion extracellular to periplasm, no gene assigned.
- SKF 89124 Glucuronide [periplasm] -> SKF 89124 Glucuronide [extracellular space]. SKF 89124 Glucuronide diffusion extracellular to periplasm, no gene assigned.
- Hydroxy Ropinirole [extracellular space] -> Hydroxy Ropinirole [periplasm]. Hydroxy Ropinirole diffusion extracellular to periplasm, no gene assigned.
- Hydroxy Ropinirole [periplasm] -> Hydroxy Ropinirole [extracellular space]. Hydroxy Ropinirole diffusion extracellular to periplasm, no gene assigned.
- rosuvastatin-glucuronide [extracellular space] -> rosuvastatin-glucuronide [periplasm]. rosuvastatin-glucuronide diffusion extracellular to periplasm, no gene assigned.
- rosuvastatin-glucuronide [periplasm] -> rosuvastatin-glucuronide [extracellular space]. rosuvastatin-glucuronide diffusion extracellular to periplasm, no gene assigned.
- L-serine [extracellular space] -> L-serine [periplasm]. L-serine diffusion extracellular to periplasm, no gene assigned.
- L-serine [periplasm] -> L-serine [extracellular space]. L-serine diffusion extracellular to periplasm, no gene assigned.
- H+ [extracellular space] + L-serine [extracellular space] -> H+ [cytosol] + L-serine [cytosol]. L-serine reversible transport via proton symport, encoded by Bacillus_subtilis_B_1__.RAST.CDS.203 or Bacillus_subtilis_B_1__.RAST.CDS.799. MetaNetX MNXR104352.
- H+ [cytosol] + L-serine [cytosol] -> H+ [periplasm] + L-serine [periplasm]. L-serine reversible transport via proton symport, periplasmatic, no gene assigned.
- H+ [periplasm] + L-serine [periplasm] -> H+ [cytosol] + L-serine [cytosol]. L-serine reversible transport via proton symport, periplasmatic, no gene assigned.
- H+ [cytosol] + L-serine [cytosol] -> H+ [extracellular space] + L-serine [extracellular space]. L-serine reversible transport via proton symport, encoded by Bacillus_subtilis_B_1__.RAST.CDS.203 or Bacillus_subtilis_B_1__.RAST.CDS.799. MetaNetX MNXR104352.
- L-serine [cytosol] -> L-serine [extracellular space]. Major Facilitator (Mfs) Tcdb:2.A.1.44.1, encoded by 1091045.3.1184_12.peg. MetaNetX MNXR104354.
- L-serine [cytosol] -> L-serine [periplasm]. Major Facilitator (Mfs) Tcdb:2.A.1.44.1, periplasmatic, no gene assigned.
- rosuvastatin [extracellular space] -> rosuvastatin [periplasm]. rosuvastatin diffusion extracellular to periplasm, no gene assigned.
- rosuvastatin [periplasm] -> rosuvastatin [extracellular space]. rosuvastatin diffusion extracellular to periplasm, no gene assigned.
- 2-deoxy-D-ribose [extracellular space] -> 2-deoxy-D-ribose [periplasm]. 2-deoxy-D-ribose diffusion extracellular to periplasm, no gene assigned.
- 2-deoxy-D-ribose [periplasm] -> 2-deoxy-D-ribose [extracellular space]. 2-deoxy-D-ribose diffusion extracellular to periplasm, no gene assigned.
- ATP [cytosol] + H2O [cytosol] + Phosphonate [extracellular space] -> ADP [cytosol] + H+ [cytosol] + phosphate [cytosol] + Phosphonate [cytosol]. phosphonate transport via ABC system, encoded by BN6628_RS11500.
- ADP [cytosol] + H+ [cytosol] + phosphate [cytosol] + Phosphonate [cytosol] -> ATP [cytosol] + H2O [cytosol] + Phosphonate [extracellular space]. phosphonate transport via ABC system, encoded by BN6628_RS11500.
- R-6-Hydroxywarfarin Glucuronate [extracellular space] -> R-6-Hydroxywarfarin Glucuronate [periplasm]. R-6-Hydroxywarfarin Glucuronate diffusion extracellular to periplasm, no gene assigned.
- R-6-Hydroxywarfarin Glucuronate [periplasm] -> R-6-Hydroxywarfarin Glucuronate [extracellular space]. R-6-Hydroxywarfarin Glucuronate diffusion extracellular to periplasm, no gene assigned.
- trans-4-hydroxy-L-proline [extracellular space] -> trans-4-hydroxy-L-proline [periplasm]. trans-4-hydroxy-L-proline diffusion extracellular to periplasm, no gene assigned.
- trans-4-hydroxy-L-proline [periplasm] -> trans-4-hydroxy-L-proline [extracellular space]. trans-4-hydroxy-L-proline diffusion extracellular to periplasm, no gene assigned.
- trans-4-hydroxy-L-proline [extracellular space] + H+ [extracellular space] -> trans-4-hydroxy-L-proline [cytosol] + H+ [cytosol]. trans-4-hydroxy-L-proline transport, no gene assigned.
- trans-4-hydroxy-L-proline [cytosol] + H+ [cytosol] -> trans-4-hydroxy-L-proline [periplasm] + H+ [periplasm]. trans-4-hydroxy-L-proline transport, periplasmatic, no gene assigned.
- trans-4-hydroxy-L-proline [periplasm] + H+ [periplasm] -> trans-4-hydroxy-L-proline [cytosol] + H+ [cytosol]. trans-4-hydroxy-L-proline transport, periplasmatic, no gene assigned.
- trans-4-hydroxy-L-proline [cytosol] + H+ [cytosol] -> trans-4-hydroxy-L-proline [extracellular space] + H+ [extracellular space]. trans-4-hydroxy-L-proline transport, no gene assigned.
- R-7-Hydroxy Warfarin Glucuronate [extracellular space] -> R-7-Hydroxy Warfarin Glucuronate [periplasm]. R-7-Hydroxy Warfarin Glucuronate diffusion extracellular to periplasm, no gene assigned.
- R-7-Hydroxy Warfarin Glucuronate [periplasm] -> R-7-Hydroxy Warfarin Glucuronate [extracellular space]. R-7-Hydroxy Warfarin Glucuronate diffusion extracellular to periplasm, no gene assigned.
- Ethanolamine [extracellular space] -> Ethanolamine [periplasm]. etha[c] diffusion extracellular to periplasm, no gene assigned.
- Ethanolamine [periplasm] -> Ethanolamine [extracellular space]. etha[c] diffusion extracellular to periplasm, no gene assigned.
- Glycyl-L-asparagine [extracellular space] -> Glycyl-L-asparagine [periplasm]. Glycyl-L-asparagine diffusion extracellular to periplasm, no gene assigned.
- Glycyl-L-asparagine [periplasm] -> Glycyl-L-asparagine [extracellular space]. Glycyl-L-asparagine diffusion extracellular to periplasm, no gene assigned.
- Glycyl-L-aspartate [extracellular space] -> Glycyl-L-aspartate [periplasm]. Glycyl-L-aspartate diffusion extracellular to periplasm, no gene assigned.
- Glycyl-L-aspartate [periplasm] -> Glycyl-L-aspartate [extracellular space]. Glycyl-L-aspartate diffusion extracellular to periplasm, no gene assigned.
- R-8-Hydroxywarfarin Glucuronate [extracellular space] -> R-8-Hydroxywarfarin Glucuronate [periplasm]. R-8-Hydroxywarfarin Glucuronate diffusion extracellular to periplasm, no gene assigned.
- R-8-Hydroxywarfarin Glucuronate [periplasm] -> R-8-Hydroxywarfarin Glucuronate [extracellular space]. R-8-Hydroxywarfarin Glucuronate diffusion extracellular to periplasm, no gene assigned.
- Siroheme [extracellular space] -> Siroheme [periplasm]. Siroheme diffusion extracellular to periplasm, no gene assigned.
- Siroheme [periplasm] -> Siroheme [extracellular space]. Siroheme diffusion extracellular to periplasm, no gene assigned.
- glycogen, structure 2 (glycogenin-1,6-{7[1,4-Glc], 4[1,4-Glc]}) [extracellular space] -> glycogen, structure 2 (glycogenin-1,6-{7[1,4-Glc], 4[1,4-Glc]}) [periplasm]. glycogen, structure 2 (glycogenin-1,6-{7[1,4-Glc], 4[1,4-Glc]}) diffusion extracellular to periplasm, no gene assigned.
- glycogen, structure 2 (glycogenin-1,6-{7[1,4-Glc], 4[1,4-Glc]}) [periplasm] -> glycogen, structure 2 (glycogenin-1,6-{7[1,4-Glc], 4[1,4-Glc]}) [extracellular space]. glycogen, structure 2 (glycogenin-1,6-{7[1,4-Glc], 4[1,4-Glc]}) diffusion extracellular to periplasm, no gene assigned.
- glycogen, structure 4 (glycogenin-1,6-{2[1,4-Glc], [1,4-Glc]}) [extracellular space] -> glycogen, structure 4 (glycogenin-1,6-{2[1,4-Glc], [1,4-Glc]}) [periplasm]. glycogen, structure 4 (glycogenin-1,6-{2[1,4-Glc], [1,4-Glc]}) diffusion extracellular to periplasm, no gene assigned.
- glycogen, structure 4 (glycogenin-1,6-{2[1,4-Glc], [1,4-Glc]}) [periplasm] -> glycogen, structure 4 (glycogenin-1,6-{2[1,4-Glc], [1,4-Glc]}) [extracellular space]. glycogen, structure 4 (glycogenin-1,6-{2[1,4-Glc], [1,4-Glc]}) diffusion extracellular to periplasm, no gene assigned.
- glycogen, structure 5 (glycogenin-2[1,4-Glc]) [extracellular space] -> glycogen, structure 5 (glycogenin-2[1,4-Glc]) [periplasm]. glycogen, structure 5 (glycogenin-2[1,4-Glc]) diffusion extracellular to periplasm, no gene assigned.
- glycogen, structure 5 (glycogenin-2[1,4-Glc]) [periplasm] -> glycogen, structure 5 (glycogenin-2[1,4-Glc]) [extracellular space]. glycogen, structure 5 (glycogenin-2[1,4-Glc]) diffusion extracellular to periplasm, no gene assigned.
- Deoxyuridine [extracellular space] -> Deoxyuridine [periplasm]. Deoxyuridine diffusion extracellular to periplasm, no gene assigned.
- Deoxyuridine [periplasm] -> Deoxyuridine [extracellular space]. Deoxyuridine diffusion extracellular to periplasm, no gene assigned.
- Heparan sulfate degradation product 10 [extracellular space] -> Heparan sulfate degradation product 10 [periplasm]. Product AS3TASE_HS2, GlcN2S-IdoA-GlcNAc-GlcA-Gal-Gal-Xyl-L-Ser (protein) diffusion extracellular to periplasm, no gene assigned.
- Heparan sulfate degradation product 10 [periplasm] -> Heparan sulfate degradation product 10 [extracellular space]. Product AS3TASE_HS2, GlcN2S-IdoA-GlcNAc-GlcA-Gal-Gal-Xyl-L-Ser (protein) diffusion extracellular to periplasm, no gene assigned.
- Heparan sulfate degradation product 11 [extracellular space] -> Heparan sulfate degradation product 11 [periplasm]. Product GAM2STASE_HS3, GlcN-IdoA-GlcNAc-GlcA-Gal-Gal-Xyl-L-Ser (protein) diffusion extracellular to periplasm, no gene assigned.
- Heparan sulfate degradation product 11 [periplasm] -> Heparan sulfate degradation product 11 [extracellular space]. Product GAM2STASE_HS3, GlcN-IdoA-GlcNAc-GlcA-Gal-Gal-Xyl-L-Ser (protein) diffusion extracellular to periplasm, no gene assigned.
- Heparan sulfate degradation product 12 [extracellular space] -> Heparan sulfate degradation product 12 [periplasm]. Product GLCNACASE_HS2, GlcA-GlcNAc-IdoA-Gal-Gal-Xyl-L-Ser (protein) diffusion extracellular to periplasm, no gene assigned.
- Heparan sulfate degradation product 12 [periplasm] -> Heparan sulfate degradation product 12 [extracellular space]. Product GLCNACASE_HS2, GlcA-GlcNAc-IdoA-Gal-Gal-Xyl-L-Ser (protein) diffusion extracellular to periplasm, no gene assigned.
- Heparan sulfate degradation product 13 [extracellular space] -> Heparan sulfate degradation product 13 [periplasm]. Product GLCAASE_HS, GlcNAc-IdoA-Gal-Gal-Xyl-L-Ser (protein) diffusion extracellular to periplasm, no gene assigned.
- Heparan sulfate degradation product 13 [periplasm] -> Heparan sulfate degradation product 13 [extracellular space]. Product GLCAASE_HS, GlcNAc-IdoA-Gal-Gal-Xyl-L-Ser (protein) diffusion extracellular to periplasm, no gene assigned.
- Heparan sulfate degradation product 14 [extracellular space] -> Heparan sulfate degradation product 14 [periplasm]. Product GLCNACASE_HS3, IdoA-Gal-Gal-Xyl-L-Ser (protein) diffusion extracellular to periplasm, no gene assigned.
- Heparan sulfate degradation product 14 [periplasm] -> Heparan sulfate degradation product 14 [extracellular space]. Product GLCNACASE_HS3, IdoA-Gal-Gal-Xyl-L-Ser (protein) diffusion extracellular to periplasm, no gene assigned.
- Heparan sulfate degradation product 15 [extracellular space] -> Heparan sulfate degradation product 15 [periplasm]. Product IDOURASE_HS3, Gal-Gal-Xyl-L-Ser (protein) diffusion extracellular to periplasm, no gene assigned.
- Heparan sulfate degradation product 15 [periplasm] -> Heparan sulfate degradation product 15 [extracellular space]. Product IDOURASE_HS3, Gal-Gal-Xyl-L-Ser (protein) diffusion extracellular to periplasm, no gene assigned.
- H+ [extracellular space] + Indole-3-propionate [extracellular space] -> H+ [cytosol] + Indole-3-propionate [cytosol]. Indole-3-propionate transport via proton symport reversible, no gene assigned.
- H+ [cytosol] + Indole-3-propionate [cytosol] -> H+ [extracellular space] + Indole-3-propionate [extracellular space]. Indole-3-propionate transport via proton symport reversible, no gene assigned.
- Heparan sulfate degradation product 1 [extracellular space] -> Heparan sulfate degradation product 1 [periplasm]. Product 1 HEPARL1_e, IdoA-GlcN2,6diS-GlcA-GlcN2,3,6triS diffusion extracellular to periplasm, no gene assigned.
- Heparan sulfate degradation product 1 [periplasm] -> Heparan sulfate degradation product 1 [extracellular space]. Product 1 HEPARL1_e, IdoA-GlcN2,6diS-GlcA-GlcN2,3,6triS diffusion extracellular to periplasm, no gene assigned.
- Heparan sulfate degradation product 2 [extracellular space] -> Heparan sulfate degradation product 2 [periplasm]. Product 2 HEPARL1_e, IdoA2S-GlcN2,6diS-IdoA2S-GlcNAc3S-GlcA-Gal-Gal-Xyl-L-Ser (protein) diffusion extracellular to periplasm, no gene assigned.
- Heparan sulfate degradation product 2 [periplasm] -> Heparan sulfate degradation product 2 [extracellular space]. Product 2 HEPARL1_e, IdoA2S-GlcN2,6diS-IdoA2S-GlcNAc3S-GlcA-Gal-Gal-Xyl-L-Ser (protein) diffusion extracellular to periplasm, no gene assigned.
- Heparan sulfate degradation product 3 [extracellular space] -> Heparan sulfate degradation product 3 [periplasm]. Product IDOURASE_HS1, GlcN2,6diS-GlcA-GlcN2,3,6triS diffusion extracellular to periplasm, no gene assigned.
- Heparan sulfate degradation product 3 [periplasm] -> Heparan sulfate degradation product 3 [extracellular space]. Product IDOURASE_HS1, GlcN2,6diS-GlcA-GlcN2,3,6triS diffusion extracellular to periplasm, no gene assigned.
- Heparan sulfate degradation product 4 [extracellular space] -> Heparan sulfate degradation product 4 [periplasm]. Product AS6TASE_HS1, GlcN2S-GlcA-GlcN2,3diS diffusion extracellular to periplasm, no gene assigned.
- Heparan sulfate degradation product 4 [periplasm] -> Heparan sulfate degradation product 4 [extracellular space]. Product AS6TASE_HS1, GlcN2S-GlcA-GlcN2,3diS diffusion extracellular to periplasm, no gene assigned.
- Heparan sulfate degradation product 5 [extracellular space] -> Heparan sulfate degradation product 5 [periplasm]. Product AS3TASE_HS1, GlcN2S-GlcA-GlcN2S diffusion extracellular to periplasm, no gene assigned.
- Heparan sulfate degradation product 5 [periplasm] -> Heparan sulfate degradation product 5 [extracellular space]. Product AS3TASE_HS1, GlcN2S-GlcA-GlcN2S diffusion extracellular to periplasm, no gene assigned.
- Heparan sulfate degradation product 6 [extracellular space] -> Heparan sulfate degradation product 6 [periplasm]. Product GAM2STASE_HS2, GlcN-GlcA-GlcN diffusion extracellular to periplasm, no gene assigned.
- Heparan sulfate degradation product 6 [periplasm] -> Heparan sulfate degradation product 6 [extracellular space]. Product GAM2STASE_HS2, GlcN-GlcA-GlcN diffusion extracellular to periplasm, no gene assigned.
- Heparan sulfate degradation product 7 [extracellular space] -> Heparan sulfate degradation product 7 [periplasm]. Product IS2TASE_HS1, IdoA-GlcN2,6diS-IdoA-GlcNAc3S-GlcA-Gal-Gal-Xyl-L-Ser (protein) diffusion extracellular to periplasm, no gene assigned.
- Heparan sulfate degradation product 7 [periplasm] -> Heparan sulfate degradation product 7 [extracellular space]. Product IS2TASE_HS1, IdoA-GlcN2,6diS-IdoA-GlcNAc3S-GlcA-Gal-Gal-Xyl-L-Ser (protein) diffusion extracellular to periplasm, no gene assigned.
- Heparan sulfate degradation product 8 [extracellular space] -> Heparan sulfate degradation product 8 [periplasm]. Product IDOURASE_HS2, GlcN2,6diS-IdoA-GlcNAc3S-GlcA-Gal-Gal-Xyl-L-Ser (protein) diffusion extracellular to periplasm, no gene assigned.
- Heparan sulfate degradation product 8 [periplasm] -> Heparan sulfate degradation product 8 [extracellular space]. Product IDOURASE_HS2, GlcN2,6diS-IdoA-GlcNAc3S-GlcA-Gal-Gal-Xyl-L-Ser (protein) diffusion extracellular to periplasm, no gene assigned.
- Heparan sulfate degradation product 9 [extracellular space] -> Heparan sulfate degradation product 9 [periplasm]. Product AS6TASE_HS2, GlcN2S-IdoA-GlcNAc3S-GlcA-Gal-Gal-Xyl-L-Ser (protein) diffusion extracellular to periplasm, no gene assigned.
- Heparan sulfate degradation product 9 [periplasm] -> Heparan sulfate degradation product 9 [extracellular space]. Product AS6TASE_HS2, GlcN2S-IdoA-GlcNAc3S-GlcA-Gal-Gal-Xyl-L-Ser (protein) diffusion extracellular to periplasm, no gene assigned.
- Undegradable product Heparan sulfate [extracellular space] -> Undegradable product Heparan sulfate [periplasm]. Undegradable product GALASE_HS, Xyl-L-Ser (protein) diffusion extracellular to periplasm, no gene assigned.
- Undegradable product Heparan sulfate [periplasm] -> Undegradable product Heparan sulfate [extracellular space]. Undegradable product GALASE_HS, Xyl-L-Ser (protein) diffusion extracellular to periplasm, no gene assigned.
- heparan sulfate proteoglycan [extracellular space] -> heparan sulfate proteoglycan [periplasm]. heparan sulfate proteoglycan diffusion extracellular to periplasm, no gene assigned.
- heparan sulfate proteoglycan [periplasm] -> heparan sulfate proteoglycan [extracellular space]. heparan sulfate proteoglycan diffusion extracellular to periplasm, no gene assigned.
- Levan, 1000 fructose units [extracellular space] -> Levan, 1000 fructose units [periplasm]. Levan, 1000 fructose units diffusion extracellular to periplasm, no gene assigned.
- Levan, 1000 fructose units [periplasm] -> Levan, 1000 fructose units [extracellular space]. Levan, 1000 fructose units diffusion extracellular to periplasm, no gene assigned.
- Maltohexaose [extracellular space] -> Maltohexaose [periplasm]. Maltohexaose diffusion extracellular to periplasm, no gene assigned.
- Maltohexaose [periplasm] -> Maltohexaose [extracellular space]. Maltohexaose diffusion extracellular to periplasm, no gene assigned.
- D-Mannose 6-phosphate [extracellular space] -> D-Mannose 6-phosphate [periplasm]. D-Mannose 6-phosphate diffusion extracellular to periplasm, no gene assigned.
- D-Mannose 6-phosphate [periplasm] -> D-Mannose 6-phosphate [extracellular space]. D-Mannose 6-phosphate diffusion extracellular to periplasm, no gene assigned.
- sulfoacetate [extracellular space] -> sulfoacetate [periplasm]. sulfoacetate diffusion extracellular to periplasm, no gene assigned.
- sulfoacetate [periplasm] -> sulfoacetate [extracellular space]. sulfoacetate diffusion extracellular to periplasm, no gene assigned.
- L-Sorbitol (iMM904) [extracellular space] -> L-Sorbitol (iMM904) [cytosol]. L-sorbitol transport via passive diffusion, encoded by Bacillus_subtilis_B_1__.RAST.CDS.1405. MetaNetX MNXR4784.
- L-Sorbitol (iMM904) [cytosol] -> L-Sorbitol (iMM904) [extracellular space]. L-sorbitol transport via passive diffusion, encoded by Bacillus_subtilis_B_1__.RAST.CDS.1405. MetaNetX MNXR4784.
- Sucrose [extracellular space] -> Sucrose [periplasm]. Sucrose diffusion extracellular to periplasm, no gene assigned.
- Sucrose [periplasm] -> Sucrose [extracellular space]. Sucrose diffusion extracellular to periplasm, no gene assigned.
- nickel [extracellular space] -> nickel [periplasm]. nickel diffusion extracellular to periplasm, no gene assigned.
- nickel [periplasm] -> nickel [extracellular space]. nickel diffusion extracellular to periplasm, no gene assigned.
- Taurine [extracellular space] -> Taurine [periplasm]. Taurine diffusion extracellular to periplasm, no gene assigned.
- Taurine [periplasm] -> Taurine [extracellular space]. Taurine diffusion extracellular to periplasm, no gene assigned.
- Core 8 [extracellular space] -> Core 8 [periplasm]. Core 8 diffusion extracellular to periplasm, no gene assigned.
- Core 8 [periplasm] -> Core 8 [extracellular space]. Core 8 diffusion extracellular to periplasm, no gene assigned.
- disialyl-T antigen [extracellular space] -> disialyl-T antigen [periplasm]. disialyl-T antigen diffusion extracellular to periplasm, no gene assigned.
- disialyl-T antigen [periplasm] -> disialyl-T antigen [extracellular space]. disialyl-T antigen diffusion extracellular to periplasm, no gene assigned.
- Nitrate [extracellular space] -> Nitrate [periplasm]. Nitrate diffusion extracellular to periplasm, no gene assigned.
- Nitrate [periplasm] -> Nitrate [extracellular space]. Nitrate diffusion extracellular to periplasm, no gene assigned.
- L-methionyl-L-alanine [extracellular space] -> L-methionyl-L-alanine [periplasm]. L-methionyl-L-alanine diffusion extracellular to periplasm, no gene assigned.
- L-methionyl-L-alanine [periplasm] -> L-methionyl-L-alanine [extracellular space]. L-methionyl-L-alanine diffusion extracellular to periplasm, no gene assigned.
- Spermidine [extracellular space] -> Spermidine [periplasm]. Spermidine diffusion extracellular to periplasm, no gene assigned.
- Spermidine [periplasm] -> Spermidine [extracellular space]. Spermidine diffusion extracellular to periplasm, no gene assigned.
- D-Galactosamine [extracellular space] + H+ [extracellular space] -> D-Galactosamine [cytosol] + H+ [cytosol]. galactosamine transport (proton symport), no gene assigned.
- D-Galactosamine [cytosol] + H+ [cytosol] -> D-Galactosamine [extracellular space] + H+ [extracellular space]. galactosamine transport (proton symport), no gene assigned.
- Cob(II)alamin [extracellular space] -> Cob(II)alamin [periplasm]. Cob(II)alamin diffusion extracellular to periplasm, no gene assigned.
- Cob(II)alamin [periplasm] -> Cob(II)alamin [extracellular space]. Cob(II)alamin diffusion extracellular to periplasm, no gene assigned.
- S-carboxy ibuprofen [extracellular space] -> S-carboxy ibuprofen [periplasm]. S-carboxy ibuprofen diffusion extracellular to periplasm, no gene assigned.
- S-carboxy ibuprofen [periplasm] -> S-carboxy ibuprofen [extracellular space]. S-carboxy ibuprofen diffusion extracellular to periplasm, no gene assigned.
- Cob(I)alamin [extracellular space] -> Cob(I)alamin [periplasm]. Cob(I)alamin diffusion extracellular to periplasm, no gene assigned.
- Cob(I)alamin [periplasm] -> Cob(I)alamin [extracellular space]. Cob(I)alamin diffusion extracellular to periplasm, no gene assigned.
- Carbamazepine Glucuronide [extracellular space] -> Carbamazepine Glucuronide [periplasm]. Carbamazepine Glucuronide diffusion extracellular to periplasm, no gene assigned.
- Carbamazepine Glucuronide [periplasm] -> Carbamazepine Glucuronide [extracellular space]. Carbamazepine Glucuronide diffusion extracellular to periplasm, no gene assigned.
- Carbamazepine [extracellular space] -> Carbamazepine [periplasm]. Carbamazepine diffusion extracellular to periplasm, no gene assigned.
- Carbamazepine [periplasm] -> Carbamazepine [extracellular space]. Carbamazepine diffusion extracellular to periplasm, no gene assigned.
- CD6168 Glucuronide [extracellular space] -> CD6168 Glucuronide [periplasm]. CD6168 Glucuronide diffusion extracellular to periplasm, no gene assigned.
- CD6168 Glucuronide [periplasm] -> CD6168 Glucuronide [extracellular space]. CD6168 Glucuronide diffusion extracellular to periplasm, no gene assigned.
- Gly-Cys [extracellular space] -> Gly-Cys [periplasm]. Gly-Cys diffusion extracellular to periplasm, no gene assigned.
- Gly-Cys [periplasm] -> Gly-Cys [extracellular space]. Gly-Cys diffusion extracellular to periplasm, no gene assigned.
- CD6168 [extracellular space] -> CD6168 [periplasm]. CD6168 diffusion extracellular to periplasm, no gene assigned.
- CD6168 [periplasm] -> CD6168 [extracellular space]. CD6168 diffusion extracellular to periplasm, no gene assigned.
- calcium(2+) [extracellular space] -> calcium(2+) [periplasm]. calcium(2+) diffusion extracellular to periplasm, no gene assigned.
- calcium(2+) [periplasm] -> calcium(2+) [extracellular space]. calcium(2+) diffusion extracellular to periplasm, no gene assigned.
- cellobiose [extracellular space] -> cellobiose [periplasm]. cellobiose diffusion extracellular to periplasm, no gene assigned.
- cellobiose [periplasm] -> cellobiose [extracellular space]. cellobiose diffusion extracellular to periplasm, no gene assigned.
- Chloramphenicol 3-Glucuronide [extracellular space] -> Chloramphenicol 3-Glucuronide [periplasm]. Chloramphenicol 3-Glucuronide diffusion extracellular to periplasm, no gene assigned.
- Chloramphenicol 3-Glucuronide [periplasm] -> Chloramphenicol 3-Glucuronide [extracellular space]. Chloramphenicol 3-Glucuronide diffusion extracellular to periplasm, no gene assigned.
- butanesulfonate [extracellular space] -> butanesulfonate [periplasm]. butanesulfonate diffusion extracellular to periplasm, no gene assigned.
- butanesulfonate [periplasm] -> butanesulfonate [extracellular space]. butanesulfonate diffusion extracellular to periplasm, no gene assigned.
- Glycyl-L-glutamine [extracellular space] -> Glycyl-L-glutamine [periplasm]. Glycyl-L-glutamine diffusion extracellular to periplasm, no gene assigned.
- Glycyl-L-glutamine [periplasm] -> Glycyl-L-glutamine [extracellular space]. Glycyl-L-glutamine diffusion extracellular to periplasm, no gene assigned.
- Carboxycelecoxib Glucuronide [extracellular space] -> Carboxycelecoxib Glucuronide [periplasm]. Carboxycelecoxib Glucuronide diffusion extracellular to periplasm, no gene assigned.
- Carboxycelecoxib Glucuronide [periplasm] -> Carboxycelecoxib Glucuronide [extracellular space]. Carboxycelecoxib Glucuronide diffusion extracellular to periplasm, no gene assigned.
- Carboxycelecoxib [extracellular space] -> Carboxycelecoxib [periplasm]. Carboxycelecoxib diffusion extracellular to periplasm, no gene assigned.
- Carboxycelecoxib [periplasm] -> Carboxycelecoxib [extracellular space]. Carboxycelecoxib diffusion extracellular to periplasm, no gene assigned.
- Glycyl-L-glutamate [extracellular space] -> Glycyl-L-glutamate [periplasm]. Glycyl-L-glutamate diffusion extracellular to periplasm, no gene assigned.
- Glycyl-L-glutamate [periplasm] -> Glycyl-L-glutamate [extracellular space]. Glycyl-L-glutamate diffusion extracellular to periplasm, no gene assigned.
- Celecoxib Glucuronide [extracellular space] -> Celecoxib Glucuronide [periplasm]. Celecoxib Glucuronide diffusion extracellular to periplasm, no gene assigned.
- Celecoxib Glucuronide [periplasm] -> Celecoxib Glucuronide [extracellular space]. Celecoxib Glucuronide diffusion extracellular to periplasm, no gene assigned.
- Glycylleucine [extracellular space] -> Glycylleucine [periplasm]. Glycylleucine diffusion extracellular to periplasm, no gene assigned.
- Glycylleucine [periplasm] -> Glycylleucine [extracellular space]. Glycylleucine diffusion extracellular to periplasm, no gene assigned.
- Celecoxib [extracellular space] -> Celecoxib [periplasm]. Celecoxib diffusion extracellular to periplasm, no gene assigned.
- Celecoxib [periplasm] -> Celecoxib [extracellular space]. Celecoxib diffusion extracellular to periplasm, no gene assigned.
- Glycylphenylalanine [extracellular space] -> Glycylphenylalanine [periplasm]. Glycylphenylalanine diffusion extracellular to periplasm, no gene assigned.
- Glycylphenylalanine [periplasm] -> Glycylphenylalanine [extracellular space]. Glycylphenylalanine diffusion extracellular to periplasm, no gene assigned.
- Clopidogrel Carboxylic Acid [extracellular space] -> Clopidogrel Carboxylic Acid [periplasm]. Clopidogrel Carboxylic Acid diffusion extracellular to periplasm, no gene assigned.
- Clopidogrel Carboxylic Acid [periplasm] -> Clopidogrel Carboxylic Acid [extracellular space]. Clopidogrel Carboxylic Acid diffusion extracellular to periplasm, no gene assigned.
- Glycyl-L-methionine [extracellular space] -> Glycyl-L-methionine [periplasm]. Glycyl-L-methionine diffusion extracellular to periplasm, no gene assigned.
- Glycyl-L-methionine [periplasm] -> Glycyl-L-methionine [extracellular space]. Glycyl-L-methionine diffusion extracellular to periplasm, no gene assigned.
- Clopidogrel Acyl-Beta-D-Glucuronide [extracellular space] -> Clopidogrel Acyl-Beta-D-Glucuronide [periplasm]. Clopidogrel Acyl-Beta-D-Glucuronide diffusion extracellular to periplasm, no gene assigned.
- Clopidogrel Acyl-Beta-D-Glucuronide [periplasm] -> Clopidogrel Acyl-Beta-D-Glucuronide [extracellular space]. Clopidogrel Acyl-Beta-D-Glucuronide diffusion extracellular to periplasm, no gene assigned.
- Glycylproline [extracellular space] -> Glycylproline [periplasm]. Glycylproline diffusion extracellular to periplasm, no gene assigned.
- Glycylproline [periplasm] -> Glycylproline [extracellular space]. Glycylproline diffusion extracellular to periplasm, no gene assigned.
- L-alanyl-L-histidine [extracellular space] -> L-alanyl-L-histidine [periplasm]. L-alanyl-L-histidine diffusion extracellular to periplasm, no gene assigned.
- L-alanyl-L-histidine [periplasm] -> L-alanyl-L-histidine [extracellular space]. L-alanyl-L-histidine diffusion extracellular to periplasm, no gene assigned.
- L-alanyl-L-aspartate [extracellular space] -> L-alanyl-L-aspartate [periplasm]. L-alanyl-L-aspartate diffusion extracellular to periplasm, no gene assigned.
- L-alanyl-L-aspartate [periplasm] -> L-alanyl-L-aspartate [extracellular space]. L-alanyl-L-aspartate diffusion extracellular to periplasm, no gene assigned.
- L-alanyl-L-leucine [extracellular space] -> L-alanyl-L-leucine [periplasm]. L-alanyl-L-leucine diffusion extracellular to periplasm, no gene assigned.
- L-alanyl-L-leucine [periplasm] -> L-alanyl-L-leucine [extracellular space]. L-alanyl-L-leucine diffusion extracellular to periplasm, no gene assigned.
- L-alanyl-L-glutamine [extracellular space] -> L-alanyl-L-glutamine [periplasm]. L-alanyl-L-glutamine diffusion extracellular to periplasm, no gene assigned.
- L-alanyl-L-glutamine [periplasm] -> L-alanyl-L-glutamine [extracellular space]. L-alanyl-L-glutamine diffusion extracellular to periplasm, no gene assigned.
- L-alanyl-L-glutamate [extracellular space] -> L-alanyl-L-glutamate [periplasm]. L-alanyl-L-glutamate diffusion extracellular to periplasm, no gene assigned.
- L-alanyl-L-glutamate [periplasm] -> L-alanyl-L-glutamate [extracellular space]. L-alanyl-L-glutamate diffusion extracellular to periplasm, no gene assigned.
- L-alanylglycine [extracellular space] -> L-alanylglycine [periplasm]. L-alanylglycine diffusion extracellular to periplasm, no gene assigned.
- L-alanylglycine [periplasm] -> L-alanylglycine [extracellular space]. L-alanylglycine diffusion extracellular to periplasm, no gene assigned.
- Galantamine Glucuronide [extracellular space] -> Galantamine Glucuronide [periplasm]. Galantamine Glucuronide diffusion extracellular to periplasm, no gene assigned.
- Galantamine Glucuronide [periplasm] -> Galantamine Glucuronide [extracellular space]. Galantamine Glucuronide diffusion extracellular to periplasm, no gene assigned.
- Ezetimibe Glucuronide [extracellular space] -> Ezetimibe Glucuronide [periplasm]. Ezetimibe Glucuronide diffusion extracellular to periplasm, no gene assigned.
- Ezetimibe Glucuronide [periplasm] -> Ezetimibe Glucuronide [extracellular space]. Ezetimibe Glucuronide diffusion extracellular to periplasm, no gene assigned.
- Ezetimibe [extracellular space] -> Ezetimibe [periplasm]. Ezetimibe diffusion extracellular to periplasm, no gene assigned.
- Ezetimibe [periplasm] -> Ezetimibe [extracellular space]. Ezetimibe diffusion extracellular to periplasm, no gene assigned.
- D-Fructose [periplasm] + H+ [periplasm] -> D-Fructose [cytosol] + H+ [cytosol]. D-fructose transport in via proton symport reversible, periplasmatic, no gene assigned.
- D-Fructose [cytosol] -> D-Fructose [periplasm]. Transport of D-Fructose via Uniport, periplasmatic, no gene assigned.
- D-Fructose [periplasm] -> D-Fructose [cytosol]. Transport of D-Fructose via Uniport, periplasmatic, no gene assigned.
- D-Fructose [cytosol] -> D-Fructose [extracellular space]. Transport of D-Fructose via Uniport, no gene assigned. MetaNetX MNXR99663.
- D-Fructose [extracellular space] -> D-Fructose [periplasm]. D-Fructose diffusion extracellular to periplasm, no gene assigned.
- D-Fructose [periplasm] -> D-Fructose [extracellular space]. D-Fructose diffusion extracellular to periplasm, no gene assigned.
- D-Fructose [extracellular space] -> D-Fructose [cytosol]. Transport of D-Fructose via Uniport, no gene assigned. MetaNetX MNXR99663.
- D-Fructose [extracellular space] + H+ [extracellular space] -> D-Fructose [cytosol] + H+ [cytosol]. D-fructose transport in via proton symport reversible, no gene assigned.